filtered-Reactions.tbl (DriesClose/Validation-PaRMMoSaHN): adenosylcobalamin biosynthesis from adenosylcobinamide-GDP I
Organism: an organism or community that the file does not name
4 reactions and 2 genes.

1. Nicotinate-nucleotide:dimethylbenzimidazole phospho-D-ribosyltransferase, EC 2.4.2.21
   Nicotinate ribonucleotide + Dimethylbenzimidazole <-> H+ + Niacin + alpha-Ribazole 5'-phosphate  (cytosol)
   Genes: BPNJPA_05180

2. Adenosylcobalamin 5'-phosphate synthase, EC 2.7.8.26
   alpha-Ribazole + Adenosylcobinamide-GDP <-> H+ + GMP + Calomide  (cytosol)
   Genes: BPNJPA_05185

3. Nicotinate-nucleotide 5-hydroxybenzimidazole phosphoribosyltransferase, EC 2.4.2.21
   Nicotinate ribonucleotide + 5-hydroxybenzimidazole -> H+ + Niacin + N1-(5-Phospho-alpha-D-ribosyl)-5-hydroxybenzimidazole  (cytosol)
   Genes: BPNJPA_05180

4. adenosylcobinamide-GDP ribazoletransferase, EC 2.7.8.26
   Adenosylcobinamide-GDP + N1-(5-Phospho-alpha-D-ribosyl)-5-hydroxybenzimidazole -> H+ + GMP + Coalpha-[alpha-(5-hydroxybenzimidazolyl)]-Cobeta-adenosylcobamide 5'-phosphate  (cytosol)
   Genes: BPNJPA_05185